Amino sugar and nucleotide sugar metabolism - Geobacillus sp. WCH70
KEGG pathway gwc00520
Organism: Geobacillus sp. WCH70 (Prokaryotes > Bacteria > Bacilli > Geobacillus)
Projected from a reference pathway through KEGG orthologs, so not all of it need apply to this organism.
Class: Metabolism > Glycan biosynthesis and metabolism

UDP-MurNAc biosynthesis, Fru-6P => UDP-MurNAc (module M00995, complete in this genome)
Step 1: D-Fructose 6-phosphate => D-Glucosamine 6-phosphate. L-Glutamine + D-Fructose 6-phosphate <=> L-Glutamate + D-Glucosamine 6-phosphate (R00768, EC 2.6.1.16). Catalysed by glutamine---fructose-6-phosphate transaminase (isomerizing): GWCH70_0159.
Step 2: D-Glucosamine 6-phosphate <=> alpha-D-Glucosamine 1-phosphate. alpha-D-Glucosamine 1-phosphate <=> D-Glucosamine 6-phosphate (R02060, EC 5.4.2.10). Catalysed by phosphoglucosamine mutase: GWCH70_0158.
Step 3: alpha-D-Glucosamine 1-phosphate => N-Acetyl-alpha-D-glucosamine 1-phosphate. Acetyl-CoA + alpha-D-Glucosamine 1-phosphate <=> CoA + N-Acetyl-alpha-D-glucosamine 1-phosphate (R05332, EC 2.3.1.157). Catalysed by bifunctional UDP-N-acetylglucosamine pyrophosphorylase / glucosamine-1-phosphate N-acetyltransferase: GWCH70_0045.
Step 4: N-Acetyl-alpha-D-glucosamine 1-phosphate => UDP-N-acetyl-alpha-D-glucosamine. UTP + N-Acetyl-alpha-D-glucosamine 1-phosphate <=> Diphosphate + UDP-N-acetyl-alpha-D-glucosamine (R00416, EC 2.7.7.23). Catalysed by bifunctional UDP-N-acetylglucosamine pyrophosphorylase / glucosamine-1-phosphate N-acetyltransferase: GWCH70_0045.
Step 5: UDP-N-acetyl-alpha-D-glucosamine => UDP-N-acetyl-3-(1-carboxyvinyl)-D-glucosamine. Phosphoenolpyruvate + UDP-N-acetyl-alpha-D-glucosamine <=> UDP-N-acetyl-3-(1-carboxyvinyl)-D-glucosamine + Orthophosphate (R00660, EC 2.5.1.7). Catalysed by UDP-N-acetylglucosamine 1-carboxyvinyltransferase: GWCH70_3331, GWCH70_3288.
Step 6: UDP-N-acetyl-3-(1-carboxyvinyl)-D-glucosamine => UDP-N-acetylmuramate. UDP-N-acetylmuramate + NAD+ <=> UDP-N-acetyl-3-(1-carboxyvinyl)-D-glucosamine + NADH + H+ (R03191, EC 1.3.1.98). Catalysed by UDP-N-acetylmuramate dehydrogenase: GWCH70_1021, GWCH70_0810. Alternatively: UDP-N-acetylmuramate + NADP+ <=> UDP-N-acetyl-3-(1-carboxyvinyl)-D-glucosamine + NADPH + H+ (R03192, EC 1.3.1.98). Catalysed by UDP-N-acetylmuramate dehydrogenase: GWCH70_1021, GWCH70_0810.

UDP-Glc biosynthesis, Glc => UDP-Glc (module M00549, complete in this genome)
Step 1: alpha-D-Glucose => alpha-D-Glucose 6-phosphate. ATP + alpha-D-Glucose <=> ADP + alpha-D-Glucose 6-phosphate (R01786, EC 2.7.1.2). Catalysed by glucokinase: GWCH70_2378.
Step 2: alpha-D-Glucose 6-phosphate <=> D-Glucose 1-phosphate. D-Glucose 1-phosphate <=> alpha-D-Glucose 6-phosphate (R00959, EC 5.4.2.2). Catalysed by phosphoglucomutase: GWCH70_0528; phosphomannomutase / phosphoglucomutase: GWCH70_0362.
Step 3: D-Glucose 1-phosphate <=> UDP-glucose. UTP + D-Glucose 1-phosphate <=> Diphosphate + UDP-glucose (R00289, EC 2.7.7.9). Catalysed by UTP--glucose-1-phosphate uridylyltransferase: GWCH70_3268.

GDP-Man biosynthesis, Fru-6P => GDP-Man (module M01000, complete in this genome)
Step 1: D-Fructose 6-phosphate <=> D-Mannose 6-phosphate. D-Mannose 6-phosphate <=> D-Fructose 6-phosphate (R00772, EC 5.3.1.8). Catalysed by mannose-6-phosphate isomerase: GWCH70_3397.
Step 2: D-Mannose 6-phosphate <=> D-Mannose 1-phosphate (R01818, EC 5.4.2.8). Catalysed by phosphomannomutase / phosphoglucomutase: GWCH70_0362.
Step 3: D-Mannose 1-phosphate <=> GDP-mannose. GTP + D-Mannose 1-phosphate <=> Diphosphate + GDP-mannose (R00885, EC 2.7.7.13). Catalysed by mannose-1-phosphate guanylyltransferase: GWCH70_0359; mannose-1-phosphate guanylyltransferase: GWCH70_1667.

UDP-GlcA/GalA biosynthesis, UDP-Glc => UDP-GlcA => UDP-GalA (module M00999, complete in this genome)
Step 1: UDP-glucose => UDP-glucuronate. UDP-glucose + H2O + 2 NAD+ <=> UDP-glucuronate + 2 NADH + 2 H+ (R00286, EC 1.1.1.22). Catalysed by UDPglucose 6-dehydrogenase: GWCH70_3180.
Step 2: UDP-glucuronate <=> UDP-D-galacturonate (R01385, EC 5.1.3.6). Catalysed by UDP-glucuronate 4-epimerase: GWCH70_2617, GWCH70_3260.

Further reactions
- alpha-D-Galactose => alpha-D-Galactose 1-phosphate. ATP + alpha-D-Galactose <=> ADP + alpha-D-Galactose 1-phosphate (R01092, EC 2.7.1.6). Catalysed by galactokinase: GWCH70_2085.
- UDP-glucose <=> UDP-alpha-D-galactose (R00291, EC 5.1.3.2). Catalysed by UDP-glucose 4-epimerase: GWCH70_2084.
- D-Glucosamine 6-phosphate => D-Fructose 6-phosphate. D-Glucosamine 6-phosphate + H2O <=> D-Fructose 6-phosphate + Ammonia (R00765, EC 3.5.99.6). Catalysed by glucosamine-6-phosphate deaminase: GWCH70_2216.
- UDP-N-acetyl-alpha-D-glucosamine <=> UDP-N-acetyl-D-mannosamine (R00420, EC 5.1.3.14). Catalysed by UDP-N-acetylglucosamine 2-epimerase (non-hydrolysing): GWCH70_3132.
- N-Acetyl-D-glucosamine 6-phosphate => D-Glucosamine 6-phosphate. N-Acetyl-D-glucosamine 6-phosphate + H2O <=> D-Glucosamine 6-phosphate + Acetate (R02059, EC 3.5.1.25). Catalysed by N-acetylglucosamine-6-phosphate deacetylase: GWCH70_2217.
- N-Acetyl-D-glucosamine => N-Acetyl-D-glucosamine 6-phosphate. Protein N(pi)-phospho-L-histidine + N-Acetyl-D-glucosamine <=> Protein histidine + N-Acetyl-D-glucosamine 6-phosphate (R05199, EC 2.7.1.193). Catalysed by sugar PTS system EIIA component: GWCH70_3378.
- Chitobiose => N-Acetyl-D-glucosamine. Chitobiose + H2O <=> 2 N-Acetyl-D-glucosamine (R00022, EC 3.2.1.52). Catalysed by beta-N-acetylhexosaminidase: GWCH70_1365.
- N-Acetylmuramic acid 6-phosphate <=> N-Acetyl-D-glucosamine 6-phosphate. (R)-Lactate + N-Acetyl-D-glucosamine 6-phosphate <=> N-Acetylmuramic acid 6-phosphate + H2O (R08555, EC 4.2.1.126). Catalysed by N-acetylmuramic acid 6-phosphate etherase: GWCH70_1469.
- N-Acetylmuramate => N-Acetylmuramic acid 6-phosphate. N-Acetylmuramate + Protein N(pi)-phospho-L-histidine <=> N-Acetylmuramic acid 6-phosphate + Protein histidine (R08559, EC 2.7.1.192). Catalysed by sugar PTS system EIIA component: GWCH70_3378.
- alpha-D-Glucose 6-phosphate <=> beta-D-Fructose 6-phosphate (R02740, EC 5.3.1.9). Catalysed by glucose-6-phosphate isomerase: GWCH70_2857.
- alpha-D-Glucose 6-phosphate <=> D-Fructose 6-phosphate (R13199, EC 5.3.1.9). Catalysed by glucose-6-phosphate isomerase: GWCH70_2857.
- GDP-L-fucose <=> GDP-4-dehydro-6-deoxy-D-mannose. GDP-L-fucose + NADP+ <=> GDP-4-dehydro-6-deoxy-D-mannose + NADPH + H+ (R05692, EC 1.1.1.271). Catalysed by GDP-L-fucose synthase: GWCH70_1668.
- D-Fructose => D-Fructose 6-phosphate. ATP + D-Fructose <=> ADP + D-Fructose 6-phosphate (R00760, EC 2.7.1.4). Catalysed by fructokinase: GWCH70_3152.
- D-Glucose => alpha-D-Glucose 6-phosphate. Protein N(pi)-phospho-L-histidine + D-Glucose <=> Protein histidine + alpha-D-Glucose 6-phosphate (R02738, EC 2.7.1.199). Catalysed by sugar PTS system EIIA component: GWCH70_3378; glucose PTS system EIICBA or EIICB component: GWCH70_0912.

Other genes on the map
- GWCH70_3116: nucleotide sugar dehydrogenase [K02472; EC 1.1.1.336]
- GWCH70_3259: nucleotide sugar dehydrogenase [K02474; EC 1.1.1.136, 1.1.1.-]

Modules complete in this genome
- UDP-Glc biosynthesis, Glc => UDP-Glc (M00549)
- UDP-GlcNAc biosynthesis, prokaryotes, Fru-6P => UDP-GlcNAc (M00909)
- UDP-MurNAc biosynthesis, Fru-6P => UDP-MurNAc (M00995)
- UDP-GlcA/GalA biosynthesis, UDP-Glc => UDP-GlcA => UDP-GalA (M00999)
- GDP-Man biosynthesis, Fru-6P => GDP-Man (M01000)
